Lactococcus_lactis_subsp._cremoris_MG1363_GCF_000009425.1 (wupeng1998/PEAR): Reactions with no subsystem
Organism: Lactococcus cremoris subsp. cremoris MG1363
143 reactions and 110 genes.

reaction | equation | compartment | EC | gene rule | PMID
dTDPglucose 4-epimerase | DTDPglucose <-> Dtdp-galactose | cytosol | - | WP_011835924.1 | -
Protein-glycine,dihydroflavodoxin:S-adenosyl-L-methionine oxidoreductase (S-adenosyl-L-methionine cleaving) | Dihydroflavodoxin + Protein glycine, [Enzyme]-glycine + S-Adenosyl-L-methionine <-> Flavodoxin semiquinone + Protein glycin-2-yl radical, [Enzyme]-glycin-2-yl radical + 5'-Deoxyadenosine + L-Methionine | cytosol | - | WP_011676824.1 | -
Biomass reaction | 0.000223 10-Formyltetrahydrofolate + 0.513689 L-Alanine + 0.000223 S-Adenosyl-L-methionine + 0.295792 L-Arginine + 0.241055 L-Asparagine + 0.241055 L-Aspartate + 54.1248 ATP + 0.005205 Calcium + 0.005205 Chloride + 0.000576 CoA + 0.0001 Co2+ + 0.133508 CTP + 0.000709 Copper + 0.09158 L-Cysteine + 0.026166 DATP + 0.027017 DCTP + 0.027017 DGTP + 0.026166 DTTP + 0.000223 FAD + 0.006715 Fe2+ + 0.007808 Iron (Fe3+) + 0.26316 L-Glutamine + 0.26316 L-Glutamate + 0.612638 Glycine + 0.215096 GTP + 48.6015 H2O + 0.094738 L-Histidine + 0.290529 L-Isoleucine + 0.195193 Potassium + 0.450531 L-Leucine + 0.343161 L-Lysine + 0.153686 L-Methionine + 0.008675 Magnesium + 0.000223 5,10-Methylenetetrahydrofolate + 0.000691 Manganese + 0.0001 Menaquinol 8 + 0.001831 NAD+ + 0.000447 NADP+ + 0.185265 L-Phenylalanine + 0.221055 L-Proline + 0.000223 Pyridoxal 5'-phosphate + 0.000223 Riboflavin + 0.215792 L-Serine + 0.004338 Sulfate + 0.000223 5,6,7,8-Tetrahydrofolate + 0.000223 Thiamine diphosphate + 0.253687 L-Threonine + 0.056843 L-Tryptophan + 0.137896 L-Tyrosine + 0.1 Undecaprenyl-diphospho-N-acetylmuramoyl-(N-acetylglucosamine)-L-ala-D-glu-meso-2,6-diaminopimeloyl-D-ala-D-ala + 0.144104 UTP + 0.423162 L-Valine + 0.000341 Zinc -> 53.95 ADP + 53.95 H+ + 53.9457 Phosphate + 0.773903 Diphosphate | cytosol | - | - | -
UDP-L-arabinopyranose furanomutase | UDP-L-arabinose <-> UDP-L-arabinofuranose, UDP-beta-L-arabinofuranose | cytosol | - | WP_011834307.1 or WP_011834307.1 | -
(2R,3S)-3-isopropylmalate hydro-lyase (2-isopropylmaleate-forming) | 3-Carboxy-2-hydroxy-4-methylpentanoate <-> 3-Carboxy-3-hydroxy-4-methylpentanoate | cytosol | - | WP_011835163.1 or WP_011835161.1 | -
S-adenosyl-L-methionine:[protein]-L-glutamine (N5-glutamine)-methyltransferase | Protein glutamine, Protein L-glutamine + S-Adenosyl-L-methionine <-> Protein N5-methyl-L-glutamine + S-Adenosyl-L-homocysteine | cytosol | - | WP_011834586.1 | -
X | X + H2O -> X + N-Acetyl-D-glucosamine | cytosol | - | WP_011834534.1 | -
X | Carboxyphosphate + Ammonium -> Carbamate + Phosphate | cytosol | - | WP_011834852.1 | -
L-cysteine:sulfur-acceptor sulfurtransferase | [Protein]-L-cysteine, Protein L-cysteine + L-Cysteine <-> [Protein]-S-sulfanyl-L-cysteine + L-Alanine | cytosol | - | WP_011835710.1 | -
[enzyme]-S-sulfanylcysteine:sulfur-acceptor sulfurtransferase | [Protein]-L-cysteine, Protein L-cysteine + [Enzyme]-S-sulfanylcysteine <-> [Enzyme]-cysteine + [Protein]-S-sulfanyl-L-cysteine | cytosol | - | WP_011834543.1 or WP_041931211.1 | -
5-fluorodeoxyuridine-triphosphate diphosphohydrolase | 5-Fluorodeoxyuridine triphosphate + H2O -> 5-Fluorodeoxyuridine monophosphate + Diphosphate | cytosol | - | WP_011834789.1 or WP_011834789.1 | -
acyl-[acyl-carrier protein]:phosphate acyltransferase | Acyl-[acyl-carrier protein] + Phosphate -> Acyl carrier protein + Acyl phosphate | cytosol | - | WP_011834186.1 | -
Aryl alcohol dehydrogenase | H+ + NADH + Phenylacetaldehyde <-> NAD+ + Phenylethyl alcohol | cytosol | - | WP_011835724.1 | -
Acyl carrier protein phosphodiesterase | Acyl carrier protein + H2O -> Apoprotein + H+ + Pantetheine 4'-phosphate | cytosol | - | WP_011834221.1 or WP_011834449.1 | -
Acyl carrier protein synthase | Apoprotein + CoA -> Acyl carrier Protein + H+ + Adenosine 3',5'-bisphosphate | cytosol | - | WP_003132501.1 and WP_011675803.1 | -
Malonyl CoAacyl carrier protein S malonyltransferase | Acyl carrier Protein + Malonyl CoA -> CoA + Malonyl acyl carrier protein | cytosol | - | WP_011835567.1 | -
Butyryl acyl carrier proteinmalonyl acyl carrier proteinC acyltransferase decarboxylating | Butyryl acyl carrier protein + H+ + Malonyl acyl carrier protein -> 3 Oxohexanoyl acyl carrier protein + Acyl carrier Protein + CO2 | cytosol | - | WP_011835565.1 | -
3R 3 Hydroxyhexanoyl acyl carrier proteinNADP oxidoreductase | 3 Oxohexanoyl acyl carrier protein + H+ + NADPH -> 3 Hydroxyhexanoyl acp + NADP+ | cytosol | - | WP_011835566.1 | -
3R 3 Hydroxybutanoyl acyl carrier protein hydro lyase | 3 Hydroxyhexanoyl acp -> Trans Hex 2 enoyl acp + H2O | cytosol | - | WP_011835563.1 | -
Hexanoyl acyl carrier proteinmalonyl CoA C acyltransferase | Trans Hex 2 enoyl acp + H+ + NADH -> Hexanoyl acyl carrier protein + NAD+ | cytosol | - | WP_011834571.1 | -
Hexanoyl acyl carrier proteinmalonyl acyl carrier protein C acyltransferase | H+ + Hexanoyl acyl carrier protein + Malonyl acyl carrier protein -> 3 Oxooctanoyl acyl carrier protein + Acyl carrier Protein + CO2 | cytosol | - | WP_011835565.1 | -
3R 3 Hydroxyoctanoyl acyl carrier proteinNADP oxidoreductase | 3 Oxooctanoyl acyl carrier protein + H+ + NADPH -> 3 Hydroxyoctanoyl acyl carrier protein + NADP+ | cytosol | - | WP_011835566.1 | -
3R 3 Hydroxybutanoyl acyl carrier protein hydro lyase | 3 Hydroxyoctanoyl acyl carrier protein -> Trans Oct 2 enoyl acp + H2O | cytosol | - | WP_011835563.1 | -
Octanoyl acyl carrier proteinmalonyl CoA C acyltransferase | Trans Oct 2 enoyl acp + H+ + NADH -> NAD+ + Octanoyl acyl carrier protein | cytosol | - | WP_011834571.1 | -
Octanoyl acyl carrier proteinmalonyl acyl carrier protein C acyltransferase decarboxylating | H+ + Malonyl acyl carrier protein + Octanoyl acyl carrier protein -> 3 Oxodecanoyl acyl carrier protein + Acyl carrier Protein + CO2 | cytosol | - | WP_011835565.1 | -
3R 3 Hydroxydecanoyl acyl carrier proteinNADP oxidoreductase | 3 Oxodecanoyl acyl carrier protein + H+ + NADPH -> 3R 3 Hydroxydecanoyl acyl carrier protein + NADP+ | cytosol | - | WP_011835566.1 | -
3R 3 Hydroxybutanoyl acyl carrier protein hydro lyase | 3R 3 Hydroxydecanoyl acyl carrier protein -> Trans Dec 2 enoyl acyl carrier protein + H2O | cytosol | - | WP_011835563.1 | -
Decanoyl acyl carrier proteinmalonyl CoA C acyltransferase | Trans Dec 2 enoyl acyl carrier protein + H+ + NADH -> Decanoyl acyl carrier protein + NAD+ | cytosol | - | WP_011834571.1 | -
Decanoyl acyl carrier proteinmalonyl acyl carrier protein C acyltransferase | Decanoyl acyl carrier protein + H+ + Malonyl acyl carrier protein -> 3 Oxododecanoyl acyl carrier protein + Acyl carrier Protein + CO2 | cytosol | - | WP_011835565.1 | -
3R 3 Hydroxydodecanoyl acyl carrier proteinNADP oxidoreductase | 3 Oxododecanoyl acyl carrier protein + H+ + NADPH -> 3 Hydroxydodecanoyl acyl carrier protein + NADP+ | cytosol | - | WP_011835566.1 | -
3R 3 Hydroxybutanoyl acyl carrier protein hydro lyase | 3 Hydroxydodecanoyl acyl carrier protein -> Trans Dodec 2 enoyl acyl carrier protein + H2O | cytosol | - | WP_011835563.1 | -
Dodecanoyl acyl carrier protein malonyl CoA C acyltransferase | Trans Dodec 2 enoyl acyl carrier protein + H+ + NADH -> Dodecanoyl acyl carrier protein + NAD+ | cytosol | - | WP_011834571.1 | -
Dodecanoyl acyl carrier proteinmalonyl acyl carrier protein C acyltransferase | Dodecanoyl acyl carrier protein + H+ + Malonyl acyl carrier protein -> 3 Oxotetradecanoyl acyl carrier protein + Acyl carrier Protein + CO2 | cytosol | - | WP_011835565.1 | -
3R 3 Hydroxytetradecanoyl acyl carrier proteinNADP oxidoreductase | 3 Oxotetradecanoyl acyl carrier protein + H+ + NADPH -> 3R 3 Hydroxytetradecanoyl acyl carrier protein + NADP+ | cytosol | - | WP_011835566.1 | -
3R 3 Hydroxypalmitoyl acyl carrier protein hydro lyase | 3R 3 Hydroxytetradecanoyl acyl carrier protein -> Trans Tetradec 2 enoyl acyl carrier protein + H2O | cytosol | - | WP_011835563.1 | -
Tetradecanoyl acyl carrier proteinmalonyl CoA C acyltransferase | Trans Tetradec 2 enoyl acyl carrier protein + H+ + NADH -> NAD+ + Tetradecanoyl acyl carrier protein | cytosol | - | WP_011834571.1 | -
1 Acyl glycerol 3 phosphate acyltransferase lactis specific specific | 0.03 Cis Hexadec 2 enoyl acyl carrier protein + 0.44 Cis Octadec 2 enoyl acyl carrier protein + 0.005 Cis Tetradec 2 enoyl acyl carrier protein + 0.01 1 Acyl sn glycerol 3 phosphate lactis specific + 0.13 Cyclopropanoyl octadecanoyl acyl carrier protein + 0.295 Hexadecanoyl acyl carrier protein + 0.01 Octadecanoyl acyl carrier protein + 0.09 Tetradecanoyl acyl carrier protein -> Acyl carrier Protein + 0.01 Phosphatidic acid Lactis specific | cytosol | - | WP_014734894.1 | -
CDP Diacylglycerol synthetase Lactis specific | CTP + H+ + 0.01 Phosphatidic acid Lactis specific -> 0.01 CDPdiacylglycerol lactis specific + Diphosphate | cytosol | - | WP_011836053.1 | -
Phosphatidylglycerol synthase lactis specific | 0.01 CDPdiacylglycerol lactis specific + Glycerol 3-phosphate <-> CMP + H+ + 0.01 Phosphatidylglycerophosphate lactis specific | cytosol | - | WP_011835915.1 | -
Tetradecanoyl acyl carrier proteinmalonyl acyl carrier protein C acyltransferase | H+ + Malonyl acyl carrier protein + Tetradecanoyl acyl carrier protein -> 3 Oxohexadecanoyl acp + Acyl carrier Protein + CO2 | cytosol | - | WP_011835565.1 | -
3R 3 Hydroxypalmitoyl acyl carrier proteinNADP oxidoreductase | 3 Oxohexadecanoyl acp + H+ + NADPH -> 3R 3 Hydroxypalmitoyl acyl carrier protein + NADP+ | cytosol | - | WP_011835566.1 | -
3R 3 Hydroxypalmitoyl acyl carrier protein hydro lyase | 3R 3 Hydroxypalmitoyl acyl carrier protein -> Trans Hexadec 2 enoyl acyl carrier protein + H2O | cytosol | - | WP_011835563.1 | -
Hexadecanoyl acyl carrier proteinmalonyl CoA C acyltransferase | Trans Hexadec 2 enoyl acyl carrier protein + H+ + NADH -> Hexadecanoyl acyl carrier protein + NAD+ | cytosol | - | WP_011834571.1 | -
Hexadecanoyl acyl carrier proteinmalonyl acyl carrier protein C acyltransferase | H+ + Hexadecanoyl acyl carrier protein + Malonyl acyl carrier protein -> 3 Oxooctadecanoyl acp + Acyl carrier Protein + CO2 | cytosol | - | WP_011835565.1 | -
3R 3 Hydroxyoctadecanoyl acyl carrier proteinNADP oxidoreductase | 3 Oxooctadecanoyl acp + H+ + NADPH -> 3R 3 Hydroxyoctadecanoyl acyl carrier protein + NADP+ | cytosol | - | WP_011835566.1 | -
3R 3 Hydroxyoctadecanoyl acyl carrier protein hydro lyase | 3R 3 Hydroxyoctadecanoyl acyl carrier protein -> Trans Octadec 2 enoyl acyl carrier protein + H2O | cytosol | - | WP_011835563.1 | -
Octadecanoyl acyl carrier proteinmalonyl CoA C acyltransferase | Trans Octadec 2 enoyl acyl carrier protein + H+ + NADH -> NAD+ + Octadecanoyl acyl carrier protein | cytosol | - | WP_011834571.1 | -
Acetyl diaminopimelate deacetylase | N6 Acetyl LL 2 6 diaminoheptanedioate + H2O + H+ -> LL-2,6-Diaminoheptanedioate + Acetate | cytosol | - | WP_011834362.1 | -
Cyclopropane fatty acid synthase n180 | Cis Octadec 2 enoyl acyl carrier protein + S-Adenosyl-L-methionine -> S-Adenosyl-L-homocysteine + Cyclopropanoyl octadecanoyl acyl carrier protein + H+ | cytosol | - | WP_011835865.1 | -
Cardiolipin Synthase lactis specific | 0.02 Phospatidylglycerol Lactis specific <-> 0.01 Cardiolipin lactis specific + Glycerol | cytosol | - | WP_011835396.1 | -
Diacylglycerol kinase Lactis specific | 0.01 1 2 diacylglycerol lactis specific + ATP -> ADP + H+ + 0.01 Phosphatidic acid Lactis specific | cytosol | - | WP_011676094.1 | -
DCMP deaminase | DCMP + H2O -> DUMP + Ammonia | cytosol | - | WP_011676252.1 | -
1 4 dihydroxy 2 naphthoate octaprenyltransferase | 1,4-Dihydroxy-2-naphthoate + NAD+ + All-trans-Octaprenyl diphosphate -> 2-Demethylmenaquinone 8 + CO2 + NADH + Diphosphate | cytosol | - | WP_011834282.1 | -
3R 3 Hydroxybutanoyl acyl carrier proteinNADP oxidoreductase | Acetoacetyl acyl carrier protein + H+ + NADPH -> 3R 3 Hydroxybutanoyl acyl carrier protein + NADP+ | cytosol | - | WP_011835566.1 | -
3R 3 Hydroxybutanoyl acyl carrier protein hydro lyase | 3R 3 Hydroxybutanoyl acyl carrier protein -> But 2 enoyl acyl carrier protein + H2O | cytosol | - | WP_011835563.1 | -
Butyryl acyl carrier proteinmalonyl CoA C acyltransferase | But 2 enoyl acyl carrier protein + H+ + NADH -> Butyryl acyl carrier protein + NAD+ | cytosol | - | WP_011834571.1 | -
Malolactic enzyme | H+ + L-Malate -> CO2 + L-Lactate | cytosol | - | WP_011835459.1 | -
Peptidoglycan glycosyltransferase | Undecaprenyl-diphospho-N-acetylmuramoyl-(N-acetylglucosamine)-L-alanyl-D-glutamyl-L-lysyl-D-alanyl-D-alanine -> Peptidoglycan + Undecaprenyl diphosphate | cytosol | - | (WP_011834416.1 and WP_011834549.1 and WP_011836033.1) or (WP_011834549.1 and WP_011835487.1 and WP_011836033.1) | -
Sedoheptulose 7 phosphate isomerase | Sedoheptulose 7-phosphate <-> D Glycero D manno heptose 7 phosphate | cytosol | - | WP_011836013.1 | -
Thymidine kinase GTPThymidine | GTP + Thymidine -> DTMP + GDP + H+ | cytosol | - | WP_011675593.1 | -
UDP glucosyltransferase monoacylglycerol | 0.01 1 2 diacylglycerol lactis specific + UDPglucose -> H+ + 0.01 Monoglucosyl 1 2 diacylglycerol + UDP | cytosol | - | WP_011676626.1 | -
UDP glucosyltransferase diacylglycerol | 0.01 Monoglucosyl 1 2 diacylglycerol + UDPglucose -> 0.01 Diglucosyl 1 2 diacylglycerol + H+ + UDP | cytosol | - | WP_011676626.1 | -
Aromatic amino acid aminotransferase tyrosine | 4-Methyl-2-oxopentanoate + L-Tyrosine <-> 3-(4-Hydroxyphenyl)pyruvate + L-Leucine | cytosol | - | WP_011834170.1 | -
Aromatic amino acid aminotransferase tyrosine | (S)-3-Methyl-2-oxopentanoate + L-Tyrosine <-> 3-(4-Hydroxyphenyl)pyruvate + L-Isoleucine | cytosol | - | WP_011834170.1 | -
Aromatic amino acid aminotransferase tyrosine | Phenylpyruvate + L-Tyrosine <-> 3-(4-Hydroxyphenyl)pyruvate + L-Phenylalanine | cytosol | - | WP_011834170.1 | -
Aromatic amino acid aminotransferase tyrosine | Indolepyruvate + L-Tyrosine <-> 3-(4-Hydroxyphenyl)pyruvate + L-Tryptophan | cytosol | - | WP_011834170.1 | -
Aromatic amino acid aminotransferase phenylalanine | Indolepyruvate + L-Phenylalanine <-> Phenylpyruvate + L-Tryptophan | cytosol | - | WP_011834170.1 | -
Aromatic amino acid aminotransferase phenylalanine | (S)-3-Methyl-2-oxopentanoate + L-Phenylalanine <-> L-Isoleucine + Phenylpyruvate | cytosol | - | WP_011834170.1 | -
Aromatic amino acid aminotransferase tryptophan | (S)-3-Methyl-2-oxopentanoate + L-Tryptophan <-> L-Isoleucine + Indolepyruvate | cytosol | - | WP_011834170.1 | -
Aromatic amino acid aminotransferase tryptophan | 4-Methyl-2-oxopentanoate + L-Tryptophan <-> Indolepyruvate + L-Leucine | cytosol | - | WP_011834170.1 | -
Aromatic amino acid aminotransferase phenylalanine | 4-Methyl-2-oxopentanoate + L-Phenylalanine <-> L-Leucine + Phenylpyruvate | cytosol | - | WP_011834170.1 | -
Tryptophan synthase | C'-(3-Indolyl)-glycerol 3-phosphate -> Glyceraldehyde 3-phosphate + Indole | cytosol | - | WP_011834965.1 | -
Tryptophan synthase | Indole + L-Serine -> H2O + L-Tryptophan | cytosol | - | WP_011834965.1 | -
Carbamate kinase | ATP + CO2 + Ammonia -> ADP + Carbamoyl phosphate + H+ | cytosol | - | WP_011835983.1 | -
2-methylmaleate hydratase | 2-Methylmaleate + H2O <-> D-erythro-3-Methylmalate | cytosol | - | WP_011835163.1 | -
Phosphoribosylaminoimidazole carboxymutase | 5-Carboxyamino-1-(5-phospho-D-ribosyl)imidazole <-> 5-amino-1-(5-phospho-D-ribosyl)imidazole-4-carboxylate | cytosol | - | WP_011676459.1 | -
CTP synthase (NH3) | ATP + Ammonia + UTP -> ADP + CTP + H+ + Phosphate | cytosol | - | WP_011834508.1 | -
CTP:formate 2'-oxidoreductase | CTP + Formate -> CO2 + DCTP + H2O | cytosol | - | WP_011834354.1 | -
RXNQT-4386 | CTP + H+ + 1,2-dihexadecanoyl-sn-glycerol 3-phosphate <-> CDP-1,2-dihexadecanoylglycerol + Diphosphate | cytosol | - | WP_011836053.1 | -
NUCLEOTIDE-PYROPHOSPHATASE-RXN-CTP-WATER--CMP-PPI-PROTON-26- | CTP + H2O -> CMP + H+ + Diphosphate | cytosol | - | WP_011836132.1 | -
DsbD reductase | Fused thiol:disulfide interchange protein (oxidized) + Reduced thioredoxin -> Fused thiol:disulfide interchange protein (reduced) + Oxidized thioredoxin | cytosol | 1.8.1.8, 1.8.4.16 | WP_011834760.1 | -
4 carboxymuconolactone decarboxylase | 4-Carboxymuconolactone -> 5-Oxo-4,5-dihydrofuran-2-acetate + CO2 + H+ | cytosol | 4.1.1.44 | WP_011834911.1 or WP_011835921.1 | -
Arsenate reductase (thioredoxin) | Arsenate + Reduced thioredoxin -> Arsenite + H2O + Oxidized thioredoxin | cytosol | 1.20.4.1, 1.20.4.4 | WP_011676637.1 | -
NADH peroxidase | Hydrogen peroxide + H+ + NADH -> 2 H2O + NAD+ | cytosol | 1.11.1.1, 1.11.1.26, 1.8.1.- | WP_011834414.1 and WP_011834415.1 | -
Arginine deiminase | L-Arginine + H2O -> L-Citrulline + H+ + Ammonia | cytosol | - | WP_011835985.1 | -
CDP glycerol glycerophosphotransferase | CDPglycerol + Undecaprenyl diphospho N acetylglucosamine N acetylmannosamine -> CMP + H+ + Undecaprenyl diphospho N acetylglucosamine N acetylmannosamine glycerolphosphate | cytosol | - | WP_011835432.1 | -
CDP ribitol phosphoribitoltransferase 25 units with ribitol P | 25 CDPribitol + Undecaprenyl diphospho N acetylglucosamine N acetylmannosamine glycerolphosphate -> 25 CMP + 25 H+ + Undecaprenyl teichoic acid with ribitol | cytosol | - | WP_011835431.1 and WP_011835447.1 and WP_011835448.1 | -
Chitinase intracellular | Chitin monomer + H2O -> N-Acetyl-D-glucosamine | cytosol | - | WP_011835892.1 | -
1 2 diacylglycerol 3 glucosyltransferase Lactis specific | 0.01 1 2 diacylglycerol lactis specific + 2 UDPglucose -> 0.01 Diglucosyl 1 2 diacylglycerol + 2 H+ + 2 UDP | cytosol | - | WP_011836059.1 and WP_011836060.1 | -
D Alanine lipoteichoic acid ligase | 0.01 Lipoteichoic acid n16 Lactis specific + 6 D-Alanine + 6 ATP -> 0.01 Lipoteichoic acid n16 with 038 ala substitutions + 6 ADP + 6 Phosphate | cytosol | - | WP_011676183.1 and WP_011676184.1 and WP_011835110.1 and WP_011835111.1 | -
Fumarate reductase NADH | Fumarate + H+ + NADH -> NAD+ + Succinate | cytosol | - | WP_011835294.1 | -
Aldose 1 epimerase | D-Galactose <-> Alpha D galactose | cytosol | - | WP_011835927.1 | -
Galactokinase | Alpha D galactose + ATP -> ADP + Alpha-D-Galactose 1-phosphate + H+ | cytosol | - | WP_011835926.1 | -
NADH oxidase H2O forming | 2 H+ + 2 NADH + O2 -> 2 H2O + 2 NAD+ | cytosol | - | WP_011834457.1 or WP_011835556.1 | -
Ornithine cyclodeaminase | L Ornithine -> H+ + Ammonia + L-Proline | cytosol | - | WP_011835051.1 | -
PYRROLINECARBREDUCT-RXN-PRO-NADP--L-DELTA1-PYRROLINE5-CARBOXYLATE-NADPH-PROTON-56- | 1-Pyrroline-5-carboxylate + 2 H+ + NADPH <-> NADP+ + L-Proline | cytosol | - | WP_011835790.1 | -
Pyrimidine nucleoside phosphorylase pyrimidine nucleoside | Phosphate + Pyrimidine nucleoside <-> Pyrimidine + Alpha-D-Ribose 1-phosphate | cytosol | - | WP_011834978.1 | -
Anthranilate synthase (NH3) | Chorismate + Ammonia -> Anthranilate + H2O + Pyruvate | cytosol | - | WP_011835055.1 | -
N5 carboxyethyl ornithine synthase | H+ + NADPH + L Ornithine + Pyruvate <-> N5 L 1 carboxyethyl L ornithine + H2O + NADP+ | cytosol | - | WP_011835123.1 | -
Pyruvate acetaldehydetransferase (decarboxylating) | 2 H+ + Pyruvate + Thiamine diphosphate -> 2-(alpha-Hydroxyethyl)thiamine diphosphate + CO2 | cytosol | - | WP_011835158.1 | -
Acetolactate synthase | 2-(alpha-Hydroxyethyl)thiamine diphosphate + Pyruvate -> (S)-2-Acetolactate + H+ + Thiamine diphosphate | cytosol | - | WP_011835158.1 | -
ADP:thiamin-diphosphate phosphotransferase | ADP + Thiamine diphosphate <-> AMP + Thiamin triphosphate | cytosol | - | WP_011677149.1 | -
2-aceto-2-hydroxybutanoate synthase | 2-(alpha-Hydroxyethyl)thiamine diphosphate + 2-Oxobutanoate -> (S)-2-Aceto-2-hydroxybutanoate + H+ + Thiamine diphosphate | cytosol | - | WP_011835158.1 | -
L-cysteine sulfurtransferase | L-Cysteine + Cysteine enzyme -> L-Alanine + Sulfocysteine enzyme | cytosol | - | WP_011835710.1 | -
DTDPglucose 4,6-dehydratase | DTDPglucose -> DTDP-4-oxo-6-deoxy-D-glucose + H2O | cytosol | - | WP_011834292.1 | -
Histidinol dehydrogenase | L-Histidinol + NAD+ -> 2 H+ + L-Histidinal + NADH | cytosol | - | WP_011835172.1 | -
Histidinal dehydrogenase | H2O + L-Histidinal + NAD+ -> H+ + L-Histidine + NADH | cytosol | - | WP_011835172.1 | -
Naphthoate synthase a | H+ + O-Succinylbenzoyl-CoA -> 1,4-Dihydroxy-2-naphthoyl-CoA + H2O | cytosol | - | WP_011675699.1 | -
Carbamoyl-phosphatesynthase(ammonia) | 2 ATP + Bicarbonate + Ammonium -> 2 ADP + Carbamoyl phosphate + 2 H+ + Phosphate | cytosol | - | WP_011834852.1 and WP_011834997.1 | -
Phosphoadenylyl selenate reductase  thioredoxin | 3'-Phosphoadenylylselenate + Reduced thioredoxin -> 2 H+ + Adenosine 3',5'-bisphosphate + Selenite + Oxidized thioredoxin | cytosol | - | WP_011834760.1 | -
GCVMULTI-RXN-GLY/THF/NAD//METHYLENE-THF/AMMONIUM/CARBON-DIOXIDE/NADH.56. | Glycine + NAD+ + 5,6,7,8-Tetrahydrofolate -> CO2 + 5,10-Methylenetetrahydrofolate + NADH + Ammonium | cytosol | - | WP_011834174.1 | -
2.7.1.145-RXN-DEOXYINOSINE/ATP//DIMP/ADP/PROTON.34. | ATP + Deoxyinosine -> ADP + DIMP C10H12N4O7P + H+ | cytosol | - | WP_011835206.1 | -
BUTANAL-DEHYDROGENASE-RXN-BUTANAL/CO-A/NADP//BUTYRYL-COA/NADPH/PROTON.44. | Butanal + CoA + NADP+ <-> Butanoyl-CoA + H+ + NADPH | cytosol | - | WP_011836069.1 | -
PROTOHEMEFERROCHELAT-RXN[CCO-CYTOSOL]-PROTOHEME/PROTON//PROTOPORPHYRIN_IX/FE+2.54. | 2 H+ + Protoheme <-> Fe2+ + Protoporphyrin | cytosol | 4.99.1.1 | WP_011834879.1 | -
RXN-10745-NADH-PROTON-OXYGEN-MOLECULE--HYDROGEN-PEROXIDE-NAD-51- | H+ + NADH + O2 -> Hydrogen peroxide + NAD+ | cytosol | - | WP_011834457.1 or WP_011835556.1 | -
RXN-14283-CPD0-1133-WATER--MALTOHEXAOSE-GLC-34- | H2O + Maltoheptaose -> D-Glucose + Maltohexaose | cytosol | - | WP_011834731.1 | -
GLUCOKIN-RXN-GLC-ATP--D-glucopyranose-6-phosphate-ADP-PROTON-48- | ATP + D-Glucose -> ADP + D-Glucose 6-phosphate + H+ | cytosol | - | WP_011835974.1 | -
RXN-14282-MALTOHEXAOSE-WATER--MALTOPENTAOSE-GLC-38- | H2O + Maltohexaose -> D-Glucose + Maltopentaose | cytosol | - | WP_011834731.1 | -
RXN0-5183-MALTOTRIOSE-WATER--MALTOSE-GLC-31- | H2O + Maltotriose -> D-Glucose + Maltose | cytosol | - | WP_011834731.1 | -
RXN-15910-MALTOSE-WATER--GLC-19- | H2O + Maltose -> 2 D-Glucose | cytosol | - | WP_011834731.1 | -
ACYLPHOSPHATASE-RXN-ACETYL-P-WATER--ACET-Pi-PROTON-31- | Acetyl phosphate + H2O -> Acetate + H+ + Phosphate | cytosol | - | WP_011834594.1 | -
3-2-1-48-RXN-SUCROSE-WATER--BETA-D-FRUCTOSE-GLC-35- | H2O + Sucrose -> D-Fructose + D-Glucose | cytosol | - | WP_011834731.1 | -
NAG6PDEACET-RXN-N-ACETYL-D-GLUCOSAMINE-6-P-WATER--CPD-13469-ACET-49- | N-Acetyl-D-glucosamine 6-phosphate + H2O -> Acetate + D-Glucosamine 6-phosphate | cytosol | - | WP_011835025.1 | -
RXN-22516 | Acetol cytosol + H+ + NADPH <-> (S)-Propane-1,2-diol + NADP+ | cytosol | - | WP_011675296.1 | -
TRE6PHYDRO-RXN-TREHALOSE-6P-WATER--D-glucopyranose-6-phosphate-GLC-52- | H2O + Alpha,alpha'-Trehalose 6-phosphate -> D-Glucose 6-phosphate + D-Glucose | cytosol | - | WP_011834728.1 or WP_011834731.1 | -
RXN-9718-CPD-10353-CO-A-NAD--ACETALD-ACETYL-COA-NADH-PROTON-51- | R Acetoin + CoA + NAD+ <-> Acetaldehyde + Acetyl-CoA + H+ + NADH | cytosol | - | WP_011834176.1 | -
N hydroxyarylamine O acetyltransferase | Acetyl-CoA + N Hydroxyarylamine -> N Acetoxyarylamine + CoA | cytosol | - | WP_011834539.1 | -
L Phosphinothricin N acyltransferase | Acetyl-CoA + L Phosphinothricin -> N Acetylphosphinothricin + CoA + H+ | cytosol | - | WP_011835699.1 | -
GLYCPDIESTER-RXN-GLYCEROPHOSPHOGLYCEROL-WATER--GLYCEROL-GLYCEROL-3P-PROTON-58- | Glycerophosphoglycerol + H2O -> Glycerol 3-phosphate + Glycerol + H+ | cytosol | - | WP_011834179.1 or WP_011835958.1 | -
DIHYDROOROTOX-RXN | (S)-Dihydroorotate + O2 -> Hydrogen peroxide + Orotate | cytosol | - | WP_011835013.1 and WP_011835014.1 | -
3-6-5-5-RXN | GTP + H2O -> GDP + H+ + Phosphate | cytosol | - | WP_011835571.1 or WP_011834316.1 or WP_011836173.1 | -
HYPXPRIBOSYLTRAN-RXN | Hypoxanthine + 5-Phospho-alpha-D-ribose 1-diphosphate <-> IMP + Diphosphate | cytosol | - | WP_011834132.1 or WP_011676642.1 or WP_011676466.1 | -
ALCOHOL-DEHYDROGENASE-NADPORNOP+-RXN-CPD-8891-NADP--CPD-358-NADPH-PROTON-36- | (R)-Propane-1,2-diol + NADP+ <-> H+ + D-Lactaldehyde + NADPH | cytosol | - | WP_011675296.1 | -
6PGLUCONDEHYDROG-RXN-CPD-2961-NADP--RIBULOSE-5P-CARBON-DIOXIDE-NADPH-48- | 6-Phospho-D-gluconate + NADP+ -> CO2 + NADPH + D-Ribulose 5-phosphate | cytosol | - | WP_011834606.1 or WP_011836101.1 | -
ISPH2-RXN-DELTA3-ISOPENTENYL-PP-NAD-WATER--HYDROXY-METHYL-BUTENYL-DIP-NADH-PROTON-72- | 1-hydroxy-2-methyl-2-(E)-butenyl 4-diphosphate + H+ + NADH -> H2O + Isopentenyl diphosphate + NAD+ | cytosol | - | WP_011834366.1 | -
Prenyl transferase | Farnesyl diphosphate + 4 Isopentenyl diphosphate -> All-trans-Heptaprenyl diphosphate + 4 Diphosphate | cytosol | - | WP_011675241.1 | -
RXN0-884-CPD-4211-NAD-WATER--HYDROXY-METHYL-BUTENYL-DIP-NADH-PROTON-59- | 1-hydroxy-2-methyl-2-(E)-butenyl 4-diphosphate + H+ + NADH -> Dimethylallyl diphosphate + H2O + NAD+ | cytosol | - | WP_011834366.1 | -
RXN-8772-L-ARABITOL-NADP--CPD-15699-NADPH-PROTON-40- | L-Arabinose + H+ + NADPH <-> L Arabinitol + NADP+ | cytosol | - | WP_011675296.1 | -
ACETOINDEHYDROG-A-RXN-CPD-10353-NADP--DIACETYL-NADPH-PROTON-38- | R Acetoin + NADP+ <-> Diacetyl + H+ + NADPH | cytosol | - | WP_011835462.1 | -
Diaminohydroxyphosphoribosylaminopyrimidine deaminase | 1198 2 5 Diamino 6 hydroxy 4 5 phosphoribosylamino pyrimidine + 1198 H2O -> 1198 5-Amino-6-(5'-phosphoribosylamino)uracil + 1198 H+ + 1198 Ammonia | cytosol | - | WP_011835374.1 | -
Overall reaction of respiratory chain | 7 ADP + 11 H+ + 4 NADH + 2 O2 + 7 Phosphate -> 7 ATP + 11 H2O + 4 NAD+ | cytosol | - | - | -
Overall reaction of respiratory chain | ADP + FADH2 + H+ + O2 + Phosphate -> ATP + FAD + H2O | cytosol | - | - | -
Overall reaction of respiratory chain | ADP + H+ + 0.5 O2 + Phosphate + Ubiquinol-8 -> ATP + 2 H2O + Ubiquinone-8 | cytosol | - | - | -

Genes: WP_011835924.1, WP_011676824.1, WP_011834307.1, WP_011835163.1, WP_011835161.1, WP_011834586.1, WP_011834534.1, WP_011834852.1, WP_011677149.1, WP_011835710.1, WP_011834354.1, WP_011834789.1, WP_011834186.1, WP_011834543.1, WP_041931211.1, WP_011835724.1, WP_011834221.1, WP_011834449.1, WP_011834362.1, WP_014734894.1, WP_011835123.1, WP_011835865.1, WP_011835396.1, WP_011835431.1, WP_011835447.1, WP_011835448.1, WP_011676094.1, WP_011836053.1, WP_011676252.1, WP_011834571.1, WP_011834282.1, WP_011835926.1, WP_011835563.1, WP_011835566.1, WP_011835459.1, WP_011835565.1, WP_011834416.1, WP_011834549.1, WP_011836033.1, WP_011835487.1, WP_011835915.1, WP_011836013.1, WP_011675593.1, WP_011676626.1, WP_011834170.1, WP_011834965.1, WP_011835983.1, WP_011835172.1, WP_011835158.1, WP_011676459.1, WP_011834508.1, WP_011834760.1, WP_011834911.1, WP_011835921.1, WP_011676637.1, WP_011834414.1, WP_011834415.1, WP_003132501.1, WP_011675803.1, WP_011835985.1, WP_011835432.1, WP_011835892.1, WP_011836059.1, WP_011836060.1, WP_011676183.1, WP_011676184.1, WP_011835110.1, WP_011835111.1, WP_011835294.1, WP_011835927.1, WP_011834539.1, WP_011835567.1, WP_011834457.1, WP_011835556.1, WP_011835051.1, WP_011675241.1, WP_011834978.1, WP_011835055.1, WP_011834292.1, WP_011675699.1, WP_011834997.1, WP_011835699.1, WP_011834174.1, WP_011835206.1, WP_011836069.1, WP_011834879.1, WP_011835974.1, WP_011834731.1, WP_011835790.1, WP_011834594.1, WP_011835025.1, WP_011675296.1, WP_011834728.1, WP_011834176.1, WP_011834179.1, WP_011835958.1, WP_011836132.1, WP_011835013.1, WP_011835014.1, WP_011835571.1, WP_011834316.1, WP_011836173.1, WP_011834132.1, WP_011676642.1, WP_011676466.1, WP_011834606.1, WP_011836101.1, WP_011834366.1, WP_011835462.1, WP_011835374.1